AGORA 1.03 Prevotella bivia DSM 20514: Exchange/demand reaction
Organism: Prevotella bivia DSM 20514
104 reactions and 102 genes.

reaction | equation | compartment | EC | gene rule | PMID
DM_atp_c_: Demand for ATP, Cytosolic | ATP + H2O -> ADP + H+ + phosphate | cytosol | - | g.27853.CDS.556 | -
dreplication: DNA replication | -> DNA replication | cytosol | - | g.27853.CDS.487 and g.27853.CDS.944 and (g.27853.CDS.541 or g.27853.CDS.282) and unknown gene and g.27853.CDS.936 and g.27853.CDS.1044 and g.27853.CDS.110 and unknown genes and g.27853.CDS.1909 and (g.27853.CDS.1480 or g.27853.CDS.1523 or g.27853.CDS.1047) and unknown genes and g.27853.CDS.1354 and g.27853.CDS.1638 and g.27853.CDS.748 and g.27853.CDS.1606 and g.27853.CDS.795 and g.27853.CDS.1950 and unknown gene and g.27853.CDS.150 and g.27853.CDS.484 | -
pbiosynthesis: Protein biosynthesis | -> Protein biosynthesis | cytosol | - | g.27853.CDS.128 and g.27853.CDS.1180 and g.27853.CDS.677 and g.27853.CDS.1052 and g.27853.CDS.2156 and g.27853.CDS.1921 and g.27853.CDS.1184 and g.27853.CDS.95 and unknown genes and g.27853.CDS.1545 and g.27853.CDS.1459 and g.27853.CDS.1276 and g.27853.CDS.1756 and unknown gene and g.27853.CDS.687 and g.27853.CDS.1030 and g.27853.CDS.1894 and g.27853.CDS.1863 and g.27853.CDS.76 and g.27853.CDS.1130 and g.27853.CDS.1693 and g.27853.CDS.385 and g.27853.CDS.1241 and g.27853.CDS.2143 and g.27853.CDS.972 and g.27853.CDS.197 and g.27853.CDS.1069 and g.27853.CDS.1112 and g.27853.CDS.744 and g.27853.CDS.1969 and g.27853.CDS.1730 and g.27853.CDS.532 and g.27853.CDS.2003 and g.27853.CDS.1349 and g.27853.CDS.79 and unknown gene and g.27853.CDS.515 and g.27853.CDS.2140 and g.27853.CDS.381 and g.27853.CDS.1166 and g.27853.CDS.1410 and g.27853.CDS.1439 and g.27853.CDS.1851 and g.27853.CDS.1319 and g.27853.CDS.1339 and unknown gene and g.27853.CDS.1935 and g.27853.CDS.591 and g.27853.CDS.1502 and g.27853.CDS.1962 and g.27853.CDS.2111 and unknown gene and g.27853.CDS.1835 and g.27853.CDS.1495 and g.27853.CDS.724 and g.27853.CDS.1701 and g.27853.CDS.1938 and g.27853.CDS.1778 and g.27853.CDS.1593 and g.27853.CDS.1126 and g.27853.CDS.939 and g.27853.CDS.1661 and g.27853.CDS.410 and g.27853.CDS.1198 and g.27853.CDS.577 and g.27853.CDS.1570 and g.27853.CDS.932 and g.27853.CDS.1544 and g.27853.CDS.1517 and g.27853.CDS.1951 and g.27853.CDS.1395 and g.27853.CDS.1366 and g.27853.CDS.1773 and g.27853.CDS.1674 and g.27853.CDS.1912 and g.27853.CDS.1294 | -
rtranscription: RNA transcription | -> RNA transcription | cytosol | - | g.27853.CDS.618 and unknown gene and g.27853.CDS.1690 and g.27853.CDS.1993 and unknown genes and g.27853.CDS.1931 and g.27853.CDS.682 and g.27853.CDS.1446 and (g.27853.CDS.185 or g.27853.CDS.55 or g.27853.CDS.220) and g.27853.CDS.1961 and g.27853.CDS.1577 and unknown gene | -
Boundary reactions, cytosol, leaves the system: 5-deoxyribose; 5-Methylthio-D-ribose; 5-Deoxyadenosine; L-homocysteine.
Boundary reactions, cytosol, both ways: 4,5-dihydroxy-2,3-pentanedione; Produced biomass; Reduced glutathione.
Boundary reactions, extracellular space, both ways: meso-2,6-Diaminoheptanedioate; 2-Demethylmenaquinone 8; 2-Oxobutanoate; 4-Aminobenzoate; acetate; acetaldehyde; Adenine; Adenosine; Adenosylcobalamin; L-alanine; AMP; L-argininium(1+); L-asparagine; L-aspartate(1-); calcium(2+); Cob(I)alamin; Cob(II)alamin; Cadmium; L-cysteinylglycine; Chloride; carbon dioxide; Co2+; cytosine; Cu2+; L-cysteine; Cytidine; 2-deoxyadenosine; Deoxycytidine; Deoxyguanosine; Deoxyinosine; Deoxyuridine; Fe2+; Fe3+; Formate; Fumarate; glycolaldehyde; D-glucose; L-glutamine; Glycerol; Glycerol 3-phosphate; Guanosine; Oxidized glutathione; Guanine; proton; Water; Hydrogen sulfide; Hg2+; L-histidine; Hypoxanthine; L-isoleucine; Inosine; potassium; Lactose; L-leucine; L-lysinium(1+); Maltose; D-Mannose; L-methionine; magnesium; Mn2+; Menaquinone 8; Sodium; Nicotinate; Ammonium; O2; octadecanoate (n-C18:0); octadecenoate (n-C18:1); Ornithine; Lead; L-phenylalanine; Protoheme; hydrogenphosphate; (R)-Pantothenate; Diphosphate; L-proline; Ubiquinone-8; L-serine; Siroheme; sulfate; Spermidine; Succinate; Thiamin; L-threonine; Thymidine; L-tryptophan; thiosulfate(2-); tetradecanoate (n-C14:0); L-tyrosine; uracil; Uridine; L-valine; Xanthine; Zinc.

Genes: g.27853.CDS.556, g.27853.CDS.487, g.27853.CDS.944, g.27853.CDS.541, g.27853.CDS.282, g.27853.CDS.936, g.27853.CDS.1044, g.27853.CDS.110, g.27853.CDS.1909, g.27853.CDS.1480, g.27853.CDS.1523, g.27853.CDS.1047, g.27853.CDS.1354, g.27853.CDS.1638, g.27853.CDS.748, g.27853.CDS.1606, g.27853.CDS.795, g.27853.CDS.1950, g.27853.CDS.150, g.27853.CDS.484, g.27853.CDS.128, g.27853.CDS.1180, g.27853.CDS.677, g.27853.CDS.1052, g.27853.CDS.2156, g.27853.CDS.1921, g.27853.CDS.1184, g.27853.CDS.95, g.27853.CDS.1545, g.27853.CDS.1459, g.27853.CDS.1276, g.27853.CDS.1756, g.27853.CDS.687, g.27853.CDS.1030, g.27853.CDS.1894, g.27853.CDS.1863, g.27853.CDS.76, g.27853.CDS.1130, g.27853.CDS.1693, g.27853.CDS.385, g.27853.CDS.1241, g.27853.CDS.2143, g.27853.CDS.972, g.27853.CDS.197, g.27853.CDS.1069, g.27853.CDS.1112, g.27853.CDS.744, g.27853.CDS.1969, g.27853.CDS.1730, g.27853.CDS.532, g.27853.CDS.2003, g.27853.CDS.1349, g.27853.CDS.79, g.27853.CDS.515, g.27853.CDS.2140, g.27853.CDS.381, g.27853.CDS.1166, g.27853.CDS.1410, g.27853.CDS.1439, g.27853.CDS.1851, g.27853.CDS.1319, g.27853.CDS.1339, g.27853.CDS.1935, g.27853.CDS.591, g.27853.CDS.1502, g.27853.CDS.1962, g.27853.CDS.2111, g.27853.CDS.1835, g.27853.CDS.1495, g.27853.CDS.724, g.27853.CDS.1701, g.27853.CDS.1938, g.27853.CDS.1778, g.27853.CDS.1593, g.27853.CDS.1126, g.27853.CDS.939, g.27853.CDS.1661, g.27853.CDS.410, g.27853.CDS.1198, g.27853.CDS.577, g.27853.CDS.1570, g.27853.CDS.932, g.27853.CDS.1544, g.27853.CDS.1517, g.27853.CDS.1951, g.27853.CDS.1395, g.27853.CDS.1366, g.27853.CDS.1773, g.27853.CDS.1674, g.27853.CDS.1912, g.27853.CDS.1294, g.27853.CDS.618, g.27853.CDS.1690, g.27853.CDS.1993, g.27853.CDS.1931, g.27853.CDS.682, g.27853.CDS.1446, g.27853.CDS.185, g.27853.CDS.55, g.27853.CDS.220, g.27853.CDS.1961, g.27853.CDS.1577